A KEGG organism pathway
Organism: Helicobacter pylori oki154 (Prokaryotes > Bacteria > Campylobacterota > Helicobacter)
Derived from the reference map by orthology, which does not show that the pathway is active here.

Interactions and regulation (reference wiring, genes placed by orthology)
* Key: -> activation, -| inhibition, => induced expression, =| repressed expression, --- binding, -+- dissociation, ..> indirect effect, -/- lost interaction, ... state change.
* Acetoacetate is linked to HPOKI154_01340 [atoS] (relation type not given)
* the complex of HPOKI154_05275 [cheA] + HPOKI154_00485 [mcp]/HPOKI154_00580 [mcp] + HPOKI154_05280 [cheW] -> HPOKI154_02010 [cheY]; HPOKI154_05270 [cheV]/HPOKI154_07940 [cheV]/HPOKI154_03150 [cheV] (phosphorylation)

Genes
* HPOKI154_02255: serine protease [K04771; EC 3.4.21.107]
* HPOKI154_06730: cation transporter [K07787]
* HPOKI154_03085: flagellin [K02406]
* HPOKI154_00660: flagellin [K02406]
* HPOKI154_02185: RNA polymerase sigma 70 [K02405]
* HPOKI154_04145: flagellar motor protein MotA [K02556]
* HPOKI154_07655: chromosomal replication initiation protein [K02313]
* HPOKI154_07210: carbon storage regulator [K03563]
* glnA (HPOKI154_02780): glutamine synthetase [K01915; EC 6.3.1.2]
* HPOKI154_01340: histidine kinase [K07710; EC 2.7.13.3]
* HPOKI154_03530: short-chain fatty acid transporter [K02106]
* HPOKI154_03515: acetyl-CoA acetyltransferase [K00626; EC 2.3.1.9]
* HPOKI154_03625: RNA polymerase sigma54 factor [K03092]
* HPOKI154_03235: quinone-reactive Ni/Fe-hydrogenase B-type cytochrome subunit [K03620]
* HPOKI154_00485: chemotaxis protein [K03406]
* HPOKI154_00580: chemotaxis protein [K03406]
* HPOKI154_05280: chemotaxis protein [K03408]
* HPOKI154_05275: chemotaxis protein A [K03407; EC 2.7.13.3]
* HPOKI154_02010: chemotaxis protein CheY [K03413]
* HPOKI154_05270: chemotaxis protein CheY [K03415]
* HPOKI154_07940: chemotaxis protein CheV [K03415]
* HPOKI154_03150: chemotaxis protein CheV [K03415]
* HPOKI154_00195: ubiquinol cytochrome C oxidoreductase [K00411; EC 7.1.1.8]
* HPOKI154_00190: ubiquinol cytochrome C oxidoreductase [K00412]
* HPOKI154_00185: cytochrome C [K00413]
* HPOKI154_06175: cytochrome C biogenesis protein CcmH [K08738]
* HPOKI154_00795: cytochrome oxidase subunit I [K00404; EC 7.1.1.9]
* HPOKI154_00800: peptidase S13 [K00405]
* HPOKI154_00805: cytochrome B561 [K00407]
* HPOKI154_00810: cytochrome CBB3 [K00406]

The pathway described above: Two-component system - Helicobacter pylori oki154
KEGG pathway hpye02020
Class: Environmental Information Processing > Signal transduction

Two-component signal transduction systems enable bacteria to sense, respond, and adapt to changes in their environment or in their intracellular state. Each two-component system consists of a sensor protein-histidine kinase (HK) and a response regulator (RR). In the prototypical two-component pathway, the sensor HK phosphorylates its own conserved His residue in response to a signal(s) in the environment. Subsequently, the phosphoryl group of HK is transferred onto a specific Asp residue on the RR. The activated RR can then effect changes in cellular physiology, often by regulating gene expression. Two-component pathways thus often enable cells to sense and respond to stimuli by inducing changes in transcription.
